Path2Models BMID000000140818: Reactions with no subsystem (part 4 of 5)
Organism: Bacillus cereus (strain Q1)
685 reactions and 694 genes.

reaction | equation | compartment | EC | gene rule | PMID
MNXR21372_i | H(+) + ω, mono-trans,octa-cis-decaprenyl diphosphate + a peptidoglycan dimer (mycobacteria) <-> 2 N-acetylglucosamine--N-acetylmuramyl-(pentapeptide) pyrophosphoryl-decaprenol | intracellular | 2.4.1.- | MetaCyc_GJ7M_1124_MONOMER | -
MNXR62270_i | H(+) + N-acetylglucosamine--N-acetylmuramyl-(pentapeptide) pyrophosphoryl-decaprenol + UDP <-> N-acetylmuramoyl-pentapeptide-diphospho-decaprenol + UDP-N-acetyl-alpha-D-glucosamine(2-) | intracellular | 2.4.1.227 | MetaCyc_GJ7M_3684_MONOMER | -
MNXR62269_i | UDP-N-acetylmuramoyl-L-alanyl-D-glutamyl-6-carboxy-L-lysyl-D-alanyl-D-alanine + trans,octacis-decaprenyl phosphate <-> N-acetylmuramoyl-pentapeptide-diphospho-decaprenol + UMP(2-) | intracellular | 2.7.8.- | MetaCyc_GJ7M_3687_MONOMER | -
UDP-N-acetyl-D-glucosamine:undecaprenyl-phosphate N-acetyl-D-glucosamine phosphotransferase | UDP-N-acetyl-alpha-D-glucosamine(2-) + ditrans,octacis-undecaprenyl phosphate <-> N-acetyl-D-glucosaminyldiphospho-ditrans,octacis-undecaprenol + UMP(2-) | intracellular | 2.7.8.33 | MetaCyc_GJ7M_5011_MONOMER | -
RXN-14025 | UMP(2-) + H2O <-> uridine + phosphate | intracellular | - | MetaCyc_GJ7M_2951_MONOMER or MetaCyc_GJ7M_3879_MONOMER or MetaCyc_GJ7M_4781_MONOMER | -
MNXR37391_i | ditrans,octacis-undecaprenyl phosphate + UDP-N-acetylmuramoyl-L-alanyl-γ-D-glutamyl-L-lysyl-D-alanine <-> N-acetylmuramoyl-L-alanyl-γ-D-glutamyl-L-lysyl- D-alanyl-diphosphoundecaprenol + UMP(2-) | intracellular | 2.7.8.13 | MetaCyc_GJ7M_3687_MONOMER | -
MNXR62354_i | H(+) + N-acetylmuramoyl-L-alanyl-D-glutamyl-L-lysyl-D-alanine-diphosphoundecaprenyl-N-acetylglucosamine + UDP <-> N-acetylmuramoyl-L-alanyl-γ-D-glutamyl-L-lysyl- D-alanyl-diphosphoundecaprenol + UDP-N-acetyl-alpha-D-glucosamine(2-) | intracellular | 2.4.1.227 | - | -
MNXR36198_i | UDP-N-acetylmuramoyl-L-alanyl-gamma-D-glutamyl-L-lysyl-D-alanyl-D-alanine(3-) + ditrans,octacis-undecaprenyl phosphate <-> undecaprenyldiphosphonato-N-acetylmuramoyl-L-alanyl-D-gamma-glutamyl-L-lysyl-D-alanyl-D-alanine + UMP(2-) | intracellular | 2.7.8.13 | MetaCyc_GJ7M_3687_MONOMER | -
MNXR14429_i | H(+) + 2 H(+) + UMP(2-) + 2 phosphate <-> UTP (3-) + 2 H2O | intracellular | 3.1.3.2, 3.6.1.29, 3.6.1.5 | - | -
MNXR24364_i | H2O + an oxidized flavodoxin + dUTP(3-) <-> UTP (3-) + a reduced flavodoxin | intracellular | - | - | -
MNXR24365_i | H2O + dATP + an oxidized flavodoxin <-> ATP + a reduced flavodoxin | intracellular | - | - | -
MNXR62120_i | H2O + 2'-deoxyribonucleoside triphosphate + an oxidized flavodoxin <-> a reduced flavodoxin + ribonucleoside triphosphate | intracellular | - | MetaCyc_GJ7M_3383_MONOMER | -
ATP:nucleoside-diphosphate phosphotransferase | H(+) + ATP + ribonucleoside diphosphate <-> ribonucleoside triphosphate + ADP | intracellular | 2.7.4.6 | MetaCyc_GJ7M_1571_MONOMER | -
MNXR14612_i | diphosphate(3-) + RNA <-> RNA + ribonucleoside triphosphate | intracellular | 2.7.7.48, 2.7.7.6 | MetaCyc_GJ7M_112_MONOMER or MetaCyc_GJ7M_113_MONOMER or MetaCyc_GJ7M_147_MONOMER or MetaCyc_GJ7M_5167_MONOMER | -
MNXR17217_i | RNA + ribonucleoside diphosphate <-> RNA + phosphate | intracellular | 2.7.7.56, 2.7.7.8 | MetaCyc_GJ7M_3579_MONOMER or MetaCyc_GJ7M_4274_MONOMER | -
MNXR61660_i | RNA + H2O <-> a 3' phosphooligonucleotide + nucleoside 3'-phosphate | intracellular | 3.1.27.1, 3.1.27.5 | MetaCyc_GJ7M_5622_MONOMER or MetaCyc_GJ7M_3918_MONOMER or MetaCyc_GJ7M_4350_MONOMER | -
MNXR61669_i | H2O + polynucleotide <-> a 3' phosphooligonucleotide + nucleoside 3'-phosphate | intracellular | 3.1.31.1 | MetaCyc_GJ7M_5423_MONOMER | -
3'-Ribonucleotide phosphohydrolase | H2O + nucleoside 3'-phosphate <-> ribonucleoside + phosphate | intracellular | 3.1.3.31, 3.1.3.6 | MetaCyc_GJ7M_3901_MONOMER | -
5'-ribonucleotide phosphohydrolase | H2O + a nucleoside monophosphate <-> ribonucleoside + phosphate | intracellular | 3.1.3.31, 3.1.3.5 | MetaCyc_GJ7M_2951_MONOMER or MetaCyc_GJ7M_3879_MONOMER or MetaCyc_GJ7M_4781_MONOMER | -
Nucleoside-2',3'-cyclic-phosphate 3'-nucleotidohydrolase | H2O + a nucleoside 2',3'-cyclic phosphate <-> H(+) + nucleoside 3'-phosphate | intracellular | 3.1.4.16 | MetaCyc_GJ7M_3478_MONOMER or MetaCyc_GJ7M_3901_MONOMER | -
NTP phosphohydrolase | H2O + ribonucleoside triphosphate <-> 2 H(+) + ribonucleoside diphosphate + phosphate | intracellular | 3.6.1.15, 3.6.4.13 | MetaCyc_GJ7M_4273_MONOMER | -
MNXR37999_i | ribonucleoside diphosphate + a tRNA precursor with a 5' extension <-> a tRNA precursor with a 5' extension and a short 3' extension + phosphate | intracellular | 2.7.7.56 | MetaCyc_GJ7M_4274_MONOMER | -
MNXR19665_i | a tRNA precursor with a 5' extension and a short 3' extension <-> a single-stranded RNA + a tRNA precursor with a short 3' extension | intracellular | 3.1.26.5 | MetaCyc_GJ7M_5622_MONOMER or MetaCyc_GJ7M_3918_MONOMER or MetaCyc_GJ7M_4350_MONOMER or MetaCyc_GJ7M_5324_MONOMER | -
MNXR24322_i | 5S rRNA + 2 a single-stranded RNA <-> 9S rRNA | intracellular | 3.1.26.12 | MetaCyc_GJ7M_5622_MONOMER or MetaCyc_GJ7M_3918_MONOMER or MetaCyc_GJ7M_4350_MONOMER | -
MNXR24323_i | RNase G degradation substrate mRNA <-> 2 a single-stranded RNA | intracellular | 3.1.26.12 | MetaCyc_GJ7M_5622_MONOMER or MetaCyc_GJ7M_3918_MONOMER or MetaCyc_GJ7M_4350_MONOMER | -
MNXR24308_i | a tRNA precursor with a 5' extension <-> a single-stranded RNA + an uncharged tRNA | intracellular | 3.1.26.5 | MetaCyc_GJ7M_5622_MONOMER or MetaCyc_GJ7M_3918_MONOMER or MetaCyc_GJ7M_4350_MONOMER or MetaCyc_GJ7M_5324_MONOMER | -
MNXR19663_i | RNase III mRNA processing substrate <-> RNase III processing product mRNA + 2 a single-stranded RNA | intracellular | 3.1.26.3 | MetaCyc_GJ7M_5622_MONOMER or MetaCyc_GJ7M_3622_MONOMER or MetaCyc_GJ7M_3918_MONOMER or MetaCyc_GJ7M_4350_MONOMER | -
MNXR24321_i | RNase E mRNA processing substrate <-> RNase E processing product mRNA + a single-stranded RNA | intracellular | 3.1.26.12 | MetaCyc_GJ7M_5622_MONOMER or MetaCyc_GJ7M_3918_MONOMER or MetaCyc_GJ7M_4350_MONOMER | -
MNXR19661_i | RNase E degradation substrate mRNA <-> a single-stranded RNA | intracellular | 3.1.26.12 | MetaCyc_GJ7M_5622_MONOMER or MetaCyc_GJ7M_3918_MONOMER or MetaCyc_GJ7M_4350_MONOMER | -
MNXR38002_i | a tRNA precursor with a short 3' extension <-> an uncharged tRNA + a nucleoside monophosphate | intracellular | 3.1.13.5 | - | -
MNXR38000_i | ribonucleoside diphosphate + an uncharged tRNA <-> a tRNA precursor with a short 3' extension + phosphate | intracellular | 2.7.7.56 | MetaCyc_GJ7M_4274_MONOMER | -
RXN0-7023 | RNase R degradation substrate RNA: + H2O <-> a nucleoside monophosphate + a diribonucleotide: | intracellular | - | MetaCyc_GJ7M_4921_MONOMER | -
MNXR36848_i | a nucleoside monophosphate <-> RNase II degradation substrate mRNA | intracellular | 3.1.13.1 | MetaCyc_GJ7M_5622_MONOMER or MetaCyc_GJ7M_3918_MONOMER or MetaCyc_GJ7M_4350_MONOMER | -
MNXR61637_i | H2O + single-stranded DNA <-> a single-stranded oligodeoxyribonucleotide + a nucleoside monophosphate | intracellular | 3.1.11.6 | MetaCyc_GJ7M_3953_MONOMER or MetaCyc_GJ7M_3954_MONOMER | -
MNXR37948_i | DNA <-> a nucleoside monophosphate | intracellular | 3.1.11.- | MetaCyc_GJ7M_3921_MONOMER | -
MNXR61655_i | H2O + a RNA-DNA hybrid <-> DNA + a nucleoside monophosphate | intracellular | 3.1.26.4 | MetaCyc_GJ7M_1642_MONOMER or MetaCyc_GJ7M_3610_MONOMER | -
MNXR62054_i | H2O + a dinucleotide (nucleic acid) <-> 2 H(+) + 2 a nucleoside monophosphate | intracellular | 3.6.1.9 | MetaCyc_GJ7M_472_MONOMER | -
MNXR38001_i | a tRNA precursor with a 5' extension and a short 3' extension <-> a tRNA precursor with a 5' extension + a nucleoside monophosphate | intracellular | 3.1.13.5 | - | -
MNXR37944_i | a tRNA precursor with a 5' extension and a long 3' trailer <-> a tRNA precursor with a 5' extension + a nucleoside monophosphate | intracellular | 3.1.13.1 | MetaCyc_GJ7M_3918_MONOMER | -
MNXR37998_i | a tRNA precursor with a 5' extension and a long 3' trailer <-> a tRNA precursor with a 5' extension and a short 3' extension + a nucleoside monophosphate | intracellular | 3.1.13.1 | MetaCyc_GJ7M_5622_MONOMER or MetaCyc_GJ7M_3918_MONOMER or MetaCyc_GJ7M_4350_MONOMER | -
MNXR24313_i | a polycistronic tRNA precursor <-> a tRNA precursor with a 5' extension and a short 3' extension + a polycistronic tRNA precursor | intracellular | 3.1.26.12 | MetaCyc_GJ7M_5622_MONOMER or MetaCyc_GJ7M_3918_MONOMER or MetaCyc_GJ7M_4350_MONOMER | -
MNXR24306_i | a polycistronic tRNA precursor <-> a polycistronic tRNA precursor + a tRNA precursor with a 5' extension and a long 3' trailer | intracellular | 3.1.26.12 | MetaCyc_GJ7M_5622_MONOMER or MetaCyc_GJ7M_3918_MONOMER or MetaCyc_GJ7M_4350_MONOMER | -
Deoxynucleoside triphosphate:DNA deoxynucleotidyltransferase | 2'-deoxyribonucleoside triphosphate + DNA <-> diphosphate(3-) + DNA | intracellular | 2.7.7.31, 2.7.7.49, 2.7.7.7 | MetaCyc_GJ7M_5336_MONOMER or MetaCyc_GJ7M_5444_MONOMER or MetaCyc_GJ7M_5544_MONOMER or MetaCyc_GJ7M_2122_MONOMER or MetaCyc_GJ7M_3449_MONOMER or MetaCyc_GJ7M_5326_MONOMER or MetaCyc_GJ7M_2_MONOMER or MetaCyc_GJ7M_24_MONOMER or MetaCyc_GJ7M_25_MONOMER or MetaCyc_GJ7M_36_MONOMER or MetaCyc_GJ7M_1598_MONOMER or MetaCyc_GJ7M_2531_MONOMER or MetaCyc_GJ7M_3392_MONOMER or MetaCyc_GJ7M_3590_MONOMER or MetaCyc_GJ7M_3921_MONOMER or MetaCyc_GJ7M_4097_MONOMER or MetaCyc_GJ7M_4378_MONOMER or MetaCyc_GJ7M_4396_MONOMER | -
MNXR61738_i | DNA + an alkylated nucleobase <-> an alkylated DNA + H2O | intracellular | 3.2.2.21 | MetaCyc_GJ7M_504_MONOMER or MetaCyc_GJ7M_946_MONOMER | -
MNXR36914_i | DNA + 2,6-diamino-5-formamido-4-hydroxypyrimidine <-> a DNA containing ring-opened 7-methylguanine + H2O | intracellular | 3.2.2.23 | MetaCyc_GJ7M_4377_MONOMER | -
MNXR61647_i | H2O + DNA <-> a 5'-phospho terminated DNA + a 3'-hydroxy terminated DNA | intracellular | 3.1.21.7 | MetaCyc_GJ7M_234_MONOMER | -
MNXR63860_i | H(+) + MoO2-molybdopterin cofactor + GTP <-> diphosphate(3-) + Mo(VI)-molybdopterin guanine dinucleotide | intracellular | 2.7.7.77 | MetaCyc_GJ7M_4524_MONOMER or MetaCyc_GJ7M_4565_MONOMER | -
MNXR62670_i | 2 H(+) + 3-oxocholest-4-en-26-oate + CoA + ATP <-> diphosphate(3-) + AMP + 3-oxocholest-4-en-26-oyl-CoA | intracellular | 6.2.1.3 | MetaCyc_GJ7M_952_MONOMER or MetaCyc_GJ7M_1143_MONOMER or MetaCyc_GJ7M_3212_MONOMER or MetaCyc_GJ7M_3412_MONOMER or MetaCyc_GJ7M_4322_MONOMER | -
ATP:2,3-dihydroxybenzoate adenylyltransferase | H(+) + ATP + 2,3-dihydroxybenzoate <-> diphosphate(3-) + 2,3-dihydroxybenzoyl 5'-adenylate(1-) | intracellular | 2.7.7.58 | MetaCyc_GJ7M_2283_MONOMER | -
MNXR21147_i | AMP + 2,3-dihydroxybenzoate-VibB <-> 2,3-dihydroxybenzoyl 5'-adenylate(1-) + a VibB aryl-carrier protein | intracellular | - | - | -
MNXR21145_i | 2 H2O + dihydroxyphenyl-5-methyloxazoline-VibF + a VibB aryl-carrier protein <-> L-threonine zwitterion + 2,3-dihydroxybenzoate-VibB + a NRPS VibF | intracellular | - | - | -
MNXR21146_i | bis(3-azaniumylpropyl)azanium + 2,3-dihydroxybenzoate-VibB <-> norspermidine-2,3-dihydroxybenzoate + H2O + a VibB aryl-carrier protein | intracellular | - | - | -
MNXR21148_i | norspermidine-2,3-dihydroxybenzoate + dihydroxyphenyl-5-methyloxazoline-VibF <-> dihydroxyphenyl-5-methyloxazoline-norspermidine-2,3-dihydroxybenzoate + a NRPS VibF | intracellular | - | - | -
MNXR21149_i | vibriobactin + a NRPS VibF <-> dihydroxyphenyl-5-methyloxazoline-norspermidine-2,3-dihydroxybenzoate + dihydroxyphenyl-5-methyloxazoline-VibF | intracellular | - | - | -
MNXR22341_i | diphosphate(3-) + AMP + 3-[(3aS,4S,7aS)-7a-methyl-1,5-dioxo-octahydro-1H-inden-4-yl]propanoyl-CoA <-> CoA + ATP + 9,17-dioxo-1,2,3,4,10,19-hexanorandrostan-5-oate | intracellular | 6.2.1.3 | MetaCyc_GJ7M_952_MONOMER or MetaCyc_GJ7M_1143_MONOMER or MetaCyc_GJ7M_3212_MONOMER or MetaCyc_GJ7M_3412_MONOMER or MetaCyc_GJ7M_4322_MONOMER | -
MNXR24844_i | ATP + a tRNA precursor + 2 CTP(3-) <-> 3 diphosphate(3-) + a tRNA containing a 3' CCA end | intracellular | 2.7.7.72 | MetaCyc_GJ7M_1593_MONOMER | -
MNXR20176_i | a biotinylated [BCCP monomer] + diphosphate(3-) + AMP <-> a [biotin-carboxyl-carrier protein monomer] + ATP + biotin | intracellular | 6.3.4.15 | - | -
RXN66-484 | pristanate + CoA + ATP <-> pristanoyl-CoA + diphosphate(3-) + AMP | intracellular | - | MetaCyc_GJ7M_952_MONOMER or MetaCyc_GJ7M_1143_MONOMER or MetaCyc_GJ7M_3212_MONOMER or MetaCyc_GJ7M_3412_MONOMER or MetaCyc_GJ7M_4322_MONOMER | -
RXN66-480 | phytenate: C20H37O2 + ATP + CoA <-> phytenoyl-CoA: C41H68N7O17P3S + AMP + diphosphate(3-) | intracellular | - | MetaCyc_GJ7M_952_MONOMER or MetaCyc_GJ7M_1143_MONOMER or MetaCyc_GJ7M_3212_MONOMER or MetaCyc_GJ7M_3412_MONOMER or MetaCyc_GJ7M_4322_MONOMER | -
MNXR55232_i | 2-Amino-4-hydroxy-6-hydroxymethyl-7,8-dihydropteridine diphosphate + 4-(β-D-ribofuranosyl)aminobenzene-5'-phosphate <-> 2 H(+) + diphosphate(3-) + 7,8-H2pterin-6-yl-methyl-4-(β-D-ribofuranosyl)aminobenzene 5'-phosphate | intracellular | - | MetaCyc_GJ7M_79_MONOMER | -
MNXR2010_i | diphosphate(3-) + AMP + oleoyl-CoA(4-) <-> CoA + ATP + oleate | intracellular | 6.2.1.3 | MetaCyc_GJ7M_952_MONOMER or MetaCyc_GJ7M_1143_MONOMER or MetaCyc_GJ7M_3212_MONOMER or MetaCyc_GJ7M_3412_MONOMER or MetaCyc_GJ7M_4322_MONOMER | -
MNXR62631_i | H2O + a dietary all-trans-retinyl ester <-> oleate + all-trans-retinol | intracellular | 3.1.1.3 | MetaCyc_GJ7M_2468_MONOMER | -
MNXR22988_i | diphosphate(3-) + AMP + acyl-CoA <-> CoA + ATP + oleate | intracellular | 6.2.1.3 | MetaCyc_GJ7M_952_MONOMER or MetaCyc_GJ7M_1143_MONOMER or MetaCyc_GJ7M_3212_MONOMER or MetaCyc_GJ7M_3412_MONOMER or MetaCyc_GJ7M_4322_MONOMER | -
MNXR22237_i | H2O + an all-trans-retinyl ester <-> oleate + all-trans-retinol | intracellular | 3.1.1.1 | MetaCyc_GJ7M_1999_MONOMER or MetaCyc_GJ7M_2572_MONOMER or MetaCyc_GJ7M_3429_MONOMER or MetaCyc_GJ7M_4922_MONOMER | -
MNXR2041_i | diphosphate(3-) + AMP + octanoyl-CoA(4-) <-> CoA + ATP + octanoate | intracellular | 6.2.1.2, 6.2.1.3 | MetaCyc_GJ7M_952_MONOMER or MetaCyc_GJ7M_1143_MONOMER or MetaCyc_GJ7M_3212_MONOMER or MetaCyc_GJ7M_3412_MONOMER or MetaCyc_GJ7M_4322_MONOMER | -
diphosphate phosphohydrolase | H(+) + 2 phosphate <-> diphosphate(3-) + H2O | intracellular | 3.6.1.1 | MetaCyc_GJ7M_2651_MONOMER | -
MNXR55353_i | diphosphate(3-) + (Z)-15-tetracosenoyl-CoA + AMP <-> CoA + ATP + nervonate | intracellular | 6.2.1.3 | MetaCyc_GJ7M_952_MONOMER or MetaCyc_GJ7M_1143_MONOMER or MetaCyc_GJ7M_3212_MONOMER or MetaCyc_GJ7M_3412_MONOMER or MetaCyc_GJ7M_4322_MONOMER | -
MNXR64141_i | diphosphate(3-) + AMP + a 3-methyl-branched 2,3,4-saturated fatty acyl-CoA <-> CoA + ATP + a 3-methyl-branched 2,3,4-saturated fatty acid | intracellular | 6.2.1.- | MetaCyc_GJ7M_952_MONOMER or MetaCyc_GJ7M_1143_MONOMER or MetaCyc_GJ7M_3212_MONOMER or MetaCyc_GJ7M_3412_MONOMER or MetaCyc_GJ7M_4322_MONOMER | -
GTP:GTP guanylyltransferase | 2 diphosphate(3-) + c-di-GMP(2-) <-> 2 GTP | intracellular | 2.7.7.65 | MetaCyc_GJ7M_5052_MONOMER | -
MNXR2015_i | diphosphate(3-) + AMP + linoleoyl-CoA(4-) <-> CoA + linoleate + ATP | intracellular | 6.2.1.3 | MetaCyc_GJ7M_952_MONOMER or MetaCyc_GJ7M_1143_MONOMER or MetaCyc_GJ7M_3212_MONOMER or MetaCyc_GJ7M_3412_MONOMER or MetaCyc_GJ7M_4322_MONOMER | -
MNXR63945_i | H(+) + diphosphate(3-) + GTP <-> H(+) + guanosine 3'-diphosphate 5'-triphosphate + H2O | intracellular | 3.1.7.2 | MetaCyc_GJ7M_4181_MONOMER | -
RXN66-483 | a 2-methyl branched 2,3,4-saturated fatty acid: + CoA + ATP <-> a 2-methyl branched 2,3,4-saturated fatty acyl-CoA: + diphosphate(3-) + AMP | intracellular | - | MetaCyc_GJ7M_952_MONOMER or MetaCyc_GJ7M_1143_MONOMER or MetaCyc_GJ7M_3212_MONOMER or MetaCyc_GJ7M_3412_MONOMER or MetaCyc_GJ7M_4322_MONOMER | -
MNXR62726_i | diphosphate(3-) + AMP + eicosapentaenoyl-CoA <-> CoA + all-cis-5,8,11,14,17-icosapentaenoate + ATP | intracellular | 6.2.1.3 | MetaCyc_GJ7M_952_MONOMER or MetaCyc_GJ7M_1143_MONOMER or MetaCyc_GJ7M_3212_MONOMER or MetaCyc_GJ7M_3412_MONOMER or MetaCyc_GJ7M_4322_MONOMER | -
MNXR64146_i | diphosphate(3-) + AMP + a (R)-2-hydroxy straight chain 2,3,4-saturated fatty acyl CoA <-> CoA + ATP + a (R)-2-hydroxy straight chain 2,3,4-saturated fatty acid | intracellular | 6.2.1.- | - | -
8-oxo-dGTP diphosphohydrolase | H(+) + H2O + 8-oxo-dGTP <-> 2 H(+) + diphosphate(3-) + 8-oxo-dGMP | intracellular | 3.6.1.55 | MetaCyc_GJ7M_2858_MONOMER | -
MNXR55347_i | diphosphate(3-) + AMP + α-linolenoyl-CoA <-> CoA + ATP + alpha-linolenate | intracellular | 6.2.1.3 | MetaCyc_GJ7M_952_MONOMER or MetaCyc_GJ7M_1143_MONOMER or MetaCyc_GJ7M_3212_MONOMER or MetaCyc_GJ7M_3412_MONOMER or MetaCyc_GJ7M_4322_MONOMER | -
MNXR62383_i | Geranylgeranyl diphosphate + 3 Isopentenyl diphosphate <-> 3 diphosphate(3-) + all-trans-Heptaprenyl diphosphate | intracellular | 2.5.1.- | MetaCyc_GJ7M_1568_MONOMER or MetaCyc_GJ7M_1570_MONOMER | -
MNXR1994_i | caprate + CoA + ATP <-> diphosphate(3-) + AMP + decanoyl-CoA | intracellular | 6.2.1.3 | MetaCyc_GJ7M_952_MONOMER or MetaCyc_GJ7M_1143_MONOMER or MetaCyc_GJ7M_3212_MONOMER or MetaCyc_GJ7M_3412_MONOMER or MetaCyc_GJ7M_4322_MONOMER | -
MNXR24126_i | diphosphate(3-) + AMP + a tRNA 2-thiouridine34 + a [TusE sulfur carrier protein]-L-cysteine <-> a tRNA uridine34 + a [TusE sulfur carrier protein]-S-sulfanylcysteine + ATP | intracellular | - | MetaCyc_GJ7M_4168_MONOMER | -
MNXR63932_i | H(+) + a 1,2-diacylglycerol-3-phosphate + CTP(3-) <-> diphosphate(3-) + a CDP-2,3,4-saturated-diacylglycerol | intracellular | 2.7.7.41 | MetaCyc_GJ7M_3595_MONOMER | -
MNXR63935_i | Dimethylallyl diphosphate + polynucleotide <-> diphosphate(3-) + a tRNA containing N6-dimethylallyladenosine | intracellular | 2.5.1.75 | MetaCyc_GJ7M_3496_MONOMER | -
MNXR20784_i | H(+) + canavaninosuccinate + diphosphate(3-) + AMP <-> O-ureidohomoserine + ATP + L-aspartate(1-) | intracellular | 6.3.4.5 | MetaCyc_GJ7M_4433_MONOMER | -
MNXR23556_i | carbamoyl phosphate(2-) + L-canaline <-> O-ureidohomoserine + phosphate | intracellular | 2.1.3.- | MetaCyc_GJ7M_3906_MONOMER | -
MNXR55084_i | H(+) + succinate(2-) + Iminoaspartate <-> L-aspartate(1-) + fumarate(2-) | intracellular | 1.4.3.-, 1.4.3.16 | MetaCyc_GJ7M_4206_MONOMER | -
MNXR22505_i | L-canavanine + fumarate(2-) <-> canavaninosuccinate | intracellular | 4.3.2.1 | MetaCyc_GJ7M_3330_MONOMER or MetaCyc_GJ7M_4432_MONOMER | -
MNXR9934_i | H2O + 8-oxo-GTP <-> H(+) + diphosphate(3-) + 8-oxo-GMP | intracellular | 3.5.4.25, 3.6.1.-, 3.6.1.19, 3.6.1.55, 3.6.1.56 | - | -
UDP-N-acetyl-D-mannosamine:N-acetyl-beta-D-glucosaminyldiphosphoundecaprenol beta-1,4-N-acetylmannosaminyltransferase | H(+) + UDP + N-acetyl-beta-D-mannosaminyl-(1->4)-N-acetyl-D-glucosaminyl undecaprenyl diphosphate <-> N-acetyl-D-glucosaminyldiphospho-ditrans,octacis-undecaprenol + UDP-N-acetyl-alpha-D-mannosamine | intracellular | 2.4.1.187 | MetaCyc_GJ7M_2691_MONOMER or MetaCyc_GJ7M_5247_MONOMER | -
MNXR21181_i | 4 H2O + 2 a peptidoglycan dimer (mycobacteria) <-> H(+) + a peptidoglycan with L,D cross-links (mycobacteria) + 4 D-alanine zwitterion + ω, mono-trans,octa-cis-decaprenyl diphosphate | intracellular | - | - | -
MNXR62356_i | H(+) + a peptidoglycan tetramer with L,D cross-links (L-lys-D-Asn-L-Lys) + 4 D-alanine zwitterion + Undecaprenyl diphosphate <-> 2 a peptidoglycan dimer (tetrapeptide) + 3 H2O | intracellular | 3.4.16.- | MetaCyc_GJ7M_3028_MONOMER | -
UDP-N-acetylmuramoyl-L-alanyl-D-glutamyl-6-carboxy-L-lysyl-D-alanyl-D-alanine carboxypeptidase | D-alanine zwitterion + UDP-N-acetylmuramoyl-L-alanyl-D-glutamyl-meso-2,6-diaminoheptanedioate-D-alanine(4-) <-> UDP-N-acetylmuramoyl-L-alanyl-D-glutamyl-6-carboxy-L-lysyl-D-alanyl-D-alanine + H2O | intracellular | 3.4.17.8 | MetaCyc_GJ7M_14_MONOMER or MetaCyc_GJ7M_1337_MONOMER or MetaCyc_GJ7M_1526_MONOMER or MetaCyc_GJ7M_1749_MONOMER or MetaCyc_GJ7M_1928_MONOMER or MetaCyc_GJ7M_2039_MONOMER or MetaCyc_GJ7M_2193_MONOMER or MetaCyc_GJ7M_2422_MONOMER or MetaCyc_GJ7M_2947_MONOMER or MetaCyc_GJ7M_3331_MONOMER or MetaCyc_GJ7M_3854_MONOMER or MetaCyc_GJ7M_4310_MONOMER or MetaCyc_GJ7M_4653_MONOMER or MetaCyc_GJ7M_5217_MONOMER | -
MNXR62278_i | H(+) + a peptidoglycan with D,D cross-link (S. aureus) + 4 D-alanine zwitterion + Undecaprenyl diphosphate <-> 2 a peptidoglycan dimer (S. aureus) + 3 H2O | intracellular | 3.4.16.4 | MetaCyc_GJ7M_14_MONOMER or MetaCyc_GJ7M_1337_MONOMER or MetaCyc_GJ7M_1526_MONOMER or MetaCyc_GJ7M_1749_MONOMER or MetaCyc_GJ7M_1928_MONOMER or MetaCyc_GJ7M_2039_MONOMER or MetaCyc_GJ7M_2193_MONOMER or MetaCyc_GJ7M_2422_MONOMER or MetaCyc_GJ7M_2947_MONOMER or MetaCyc_GJ7M_3331_MONOMER or MetaCyc_GJ7M_3854_MONOMER or MetaCyc_GJ7M_4310_MONOMER or MetaCyc_GJ7M_4653_MONOMER or MetaCyc_GJ7M_4815_MONOMER or MetaCyc_GJ7M_5217_MONOMER | -
MNXR62348_i | a peptidoglycan dimer (meso-diaminopimelate containing) + 2 H2O <-> a peptidoglycan with D,D cross-links (meso-diaminopimelate containing) + 2 D-alanine zwitterion + Undecaprenyl diphosphate | intracellular | 3.4.16.4 | MetaCyc_GJ7M_14_MONOMER or MetaCyc_GJ7M_1337_MONOMER or MetaCyc_GJ7M_1526_MONOMER or MetaCyc_GJ7M_1749_MONOMER or MetaCyc_GJ7M_1928_MONOMER or MetaCyc_GJ7M_2039_MONOMER or MetaCyc_GJ7M_2193_MONOMER or MetaCyc_GJ7M_2422_MONOMER or MetaCyc_GJ7M_2947_MONOMER or MetaCyc_GJ7M_3331_MONOMER or MetaCyc_GJ7M_3854_MONOMER or MetaCyc_GJ7M_4310_MONOMER or MetaCyc_GJ7M_4653_MONOMER or MetaCyc_GJ7M_4815_MONOMER or MetaCyc_GJ7M_5217_MONOMER | -
MNXR62358_i | H(+) + a peptidoglycan with D,D cross-link (E. faecium) + 4 D-alanine zwitterion + Undecaprenyl diphosphate <-> 2 a peptidoglycan dimer (E. faeciums) + 3 H2O | intracellular | 3.4.16.4 | MetaCyc_GJ7M_14_MONOMER or MetaCyc_GJ7M_1337_MONOMER or MetaCyc_GJ7M_1526_MONOMER or MetaCyc_GJ7M_1749_MONOMER or MetaCyc_GJ7M_1928_MONOMER or MetaCyc_GJ7M_2039_MONOMER or MetaCyc_GJ7M_2193_MONOMER or MetaCyc_GJ7M_2422_MONOMER or MetaCyc_GJ7M_2947_MONOMER or MetaCyc_GJ7M_3331_MONOMER or MetaCyc_GJ7M_3854_MONOMER or MetaCyc_GJ7M_4310_MONOMER or MetaCyc_GJ7M_4653_MONOMER or MetaCyc_GJ7M_4815_MONOMER or MetaCyc_GJ7M_5217_MONOMER | -
MNXR19851_i | D-alanine zwitterion + a N-acetylglucosamine--N-acetylmuramyl-(tetrapeptide) pyrophosphoryl-undecaprenol <-> a lipid II + H2O | intracellular | 3.4.16.4 | MetaCyc_GJ7M_14_MONOMER or MetaCyc_GJ7M_1337_MONOMER or MetaCyc_GJ7M_1526_MONOMER or MetaCyc_GJ7M_1749_MONOMER or MetaCyc_GJ7M_1928_MONOMER or MetaCyc_GJ7M_2039_MONOMER or MetaCyc_GJ7M_2193_MONOMER or MetaCyc_GJ7M_2422_MONOMER or MetaCyc_GJ7M_2947_MONOMER or MetaCyc_GJ7M_3331_MONOMER or MetaCyc_GJ7M_3854_MONOMER or MetaCyc_GJ7M_4310_MONOMER or MetaCyc_GJ7M_4653_MONOMER or MetaCyc_GJ7M_4815_MONOMER or MetaCyc_GJ7M_5217_MONOMER | -
MNXR35070_i | D-alanine zwitterion + UDP-N-acetylmuramoyl-L-alanyl-γ-D-glutamyl-L-lysyl-D-alanine <-> UDP-N-acetylmuramoyl-L-alanyl-gamma-D-glutamyl-L-lysyl-D-alanyl-D-alanine(3-) + H2O | intracellular | 3.4.17.14 | MetaCyc_GJ7M_14_MONOMER or MetaCyc_GJ7M_1337_MONOMER or MetaCyc_GJ7M_1526_MONOMER or MetaCyc_GJ7M_1749_MONOMER or MetaCyc_GJ7M_1928_MONOMER or MetaCyc_GJ7M_2039_MONOMER or MetaCyc_GJ7M_2193_MONOMER or MetaCyc_GJ7M_2422_MONOMER or MetaCyc_GJ7M_2947_MONOMER or MetaCyc_GJ7M_3331_MONOMER or MetaCyc_GJ7M_3854_MONOMER or MetaCyc_GJ7M_4310_MONOMER or MetaCyc_GJ7M_4653_MONOMER or MetaCyc_GJ7M_5217_MONOMER | -
MNXR26369_i | H(+) + UDP-N-acetylmuramoyl-L-alanyl-gamma-D-glutamyl-L-lysyl-D-alanyl-D-alanine(3-) + ADP + phosphate <-> ATP + D-alanyl-D-alanine + UDP-N-acetylmuramoyl-L-alanyl-D-gamma-glutamyl-L-lysine(3-) | intracellular | 6.3.2.10 | MetaCyc_GJ7M_258_MONOMER | -
MNXR49238_i | NH4(+) + pyruvate + an electron-transfer-related quinol <-> D-alanine zwitterion + H2O + an electron-transfer-related quinone | intracellular | 1.4.5.- | - | -
MNXR49244_i | pyruvate + an electron-transfer-related quinol <-> an electron-transfer-related quinone + (R)-lactate | intracellular | 1.1.5.- | - | -
MNXR26737_i | H2O + L-alanyl-gamma-D-glutamyl-meso-diaminopimelate-D-alanine <-> L-alanyl-gamma-D-glutamyl-meso-diaminopimelate + D-alanine zwitterion | intracellular | 3.4.17.13 | MetaCyc_GJ7M_1427_MONOMER or MetaCyc_GJ7M_5193_MONOMER | -
MNXR19855_i | D-alanine zwitterion + N-Acetyl-D-glucosaminyl-N-acetylmuramoyl-L-Ala-D-glutamyl-6-carboxy-L-lysine <-> N-Acetyl-D-glucosaminyl-N-acetylmuramoyl-L-Ala-D-glutamyl-6-carboxy-L-lysyl-D-alanine + H2O | intracellular | 3.4.17.13 | MetaCyc_GJ7M_1427_MONOMER or MetaCyc_GJ7M_5193_MONOMER | -
MNXR61525_i | undecaprenyldiphosphonato-N-acetyl-(N-acetylglucosaminyl)muramoyl-L-alanyl-gamma-D-glutamyl-L-lysyl-D-alanyl-D-alanine + peptidoglycan <-> peptidoglycan + Undecaprenyl diphosphate | intracellular | 2.4.1.129 | MetaCyc_GJ7M_2258_MONOMER | -
MNXR62346_i | H2O + peptidoglycan <-> H(+) + a deacetylated peptidoglycan + acetate | intracellular | 3.5.1.104 | MetaCyc_GJ7M_2758_MONOMER | -
O3-Acetyl-L-serine acetate-lyase (adding hydrogen sulfide) | 2 H(+) + acetate + L-selenocysteine zwitterion <-> H(+) + O-acetyl-L-serine zwitterion + hydrogen selenide | intracellular | 2.5.1.47 | MetaCyc_GJ7M_75_MONOMER or MetaCyc_GJ7M_1827_MONOMER | -
MNXR64195_i | a prenyl-P-P-GlcNAc-ManNAc-P-Gro-(P-Gro)m-(Glc)n + peptidoglycan <-> a peptidoglycan-P-GlcNAc-ManNAc-P-Gro-(P-Gro)m(Glc)n + ditrans,octacis-undecaprenyl phosphate | intracellular | 2.7.8.- | - | -
MNXR63920_i | H(+) + a peptidoglycan dimer (meso-diaminopimelate containing) + Undecaprenyl diphosphate <-> 2 N-acetylmuramoyl-L-alanyl-D-glutamyl-meso-2,6-diaminopimelyl-D-alanyl-D-alanine-diphosphoundecaprenyl-N-acetylglucosamine | intracellular | 2.4.1.129 | - | -
superoxide:superoxide oxidoreductase | 2 H(+) + 2 superoxide <-> hydrogen peroxide + dioxygen | intracellular | 1.15.1.1 | MetaCyc_GJ7M_1525_MONOMER or MetaCyc_GJ7M_4048_MONOMER or MetaCyc_GJ7M_4716_MONOMER or MetaCyc_GJ7M_5276_MONOMER | -
MNXR22215_i | 2 Fe(2+) + 2 dioxygen <-> 2 Fe(3+) + 2 superoxide | intracellular | - | - | -
MNXR55407_i | H(+) + butanal + H2O + flavin mononucleotide + HSO(3)(-) <-> FMNH2 + dioxygen + butane-1-sulfonate | intracellular | 1.14.14.5 | MetaCyc_GJ7M_2737_MONOMER | -
MNXR55404_i | H(+) + H2O + glycolaldehyde + flavin mononucleotide + HSO(3)(-) <-> 2-hydroxyethane-1-sulfonate + FMNH2 + dioxygen | intracellular | 1.14.14.5 | MetaCyc_GJ7M_2737_MONOMER | -
MNXR22261_i | H(+) + 2-iminoacetate + hydrogen peroxide <-> glycine + dioxygen | intracellular | 1.4.3.19 | MetaCyc_GJ7M_808_MONOMER | -
MNXR37809_i | 2 H(+) + dioxygen + L-tryptophan zwitterion <-> N-formylkynurenine | intracellular | 1.13.11.11, 1.13.11.52 | MetaCyc_GJ7M_2585_MONOMER | -
(S)-2-Hydroxy-acid:oxygen 2-oxidoreductase | hydrogen peroxide + a 2-oxocarboxylate <-> a (2S)-2-hydroxycarboxylate + dioxygen | intracellular | 1.1.3.15 | MetaCyc_GJ7M_383_MONOMER or MetaCyc_GJ7M_1356_MONOMER or MetaCyc_GJ7M_1357_MONOMER or MetaCyc_GJ7M_1363_MONOMER or MetaCyc_GJ7M_3054_MONOMER or MetaCyc_GJ7M_3298_MONOMER | -
L-phenylalanine,tetrahydrobiopterin:oxygen oxidoreductase(4-hydroxylating) | 5,6,7,8-tetrahydrobiopterin + dioxygen + L-phenylalanine <-> 4a-hydroxytetrahydrobiopterin + L-tyrosine zwitterion | intracellular | 1.14.16.1 | MetaCyc_GJ7M_4130_MONOMER | -
RCH2NH2:oxygen oxidoreductase(deaminating)(flavin-containing) | H2O + dioxygen + an alkylamine <-> H(+) + NH4(+) + hydrogen peroxide + aldehyde | intracellular | 1.4.3.10, 1.4.3.12, 1.4.3.21, 1.4.3.22, 1.4.3.4, 1.4.3.5, 1.4.3.8 | MetaCyc_GJ7M_1902_MONOMER | -